One subsystem of Lactobacillus reuteri DSM 20016 (Tjmoutinho/Lactobacillus), a genome-scale metabolic model of Limosilactobacillus reuteri subsp. reuteri JCM 1112 = DSM 20016: 3 reactions and 1 gene.
The model file names no subsystems; reactions are grouped by the subsystem or pathway that their identifiers have in BiGG, VMH, KEGG or MetaCyc, so a group may be only a fragment of its pathway.

- H2O + GTP -> Formate + H+ + 7,8-Dihydroneopterin 3'-triphosphate in the cytosol. GTP 7,8-8,9-dihydrolase (EC 3.5.4.16), encoded by 557436_._4_._peg_._1292.
- 1-4-Dihydroxy-2-naphthoate + Farnesylfarnesylgeraniol -> CO2 + PPi + 2-Demethylmenaquinol 8 in the cytosol. 1,4-dihydroxy-2-naphthoate octaprenyltransferase (EC 2.5.1.74), no gene assigned.
- S-Adenosyl-L-methionine + 2-Demethylmenaquinol 8 -> S-Adenosyl-homocysteine + H+ + Menaquinol 8 in the cytosol. S-adenosylmethione:2-demthylmenaquinole methyltransferase (menaquinone 8) (EC 2.1.1.163), no gene assigned.

Subsystem: superpathway of chorismate metabolism